One subsystem of YL44 (AGStecher/OMM12-Resource), a genome-scale metabolic model of Akkermansia muciniphila: 13 reactions and 2 genes.

1. sucrose glucohydrolase, EC 3.2.1.20
   H2O + Sucrose => D-Glucose + D-Fructose  (cytosol)
   Genes: QQR33960_1

2. Maltodextrin glucosidase (maltotriose), EC 3.2.1.20
   H2O + Amylotriose => Maltose + D-Glucose  (cytosol)
   Genes: QQR33960_1

3. maltose glucohydrolase, EC 3.2.1.20
   H2O + Maltose => 2 D-Glucose  (cytosol)
   Genes: QQR33960_1

4. Maltodextrin glucosidase (dextrin), EC 3.2.1.20
   5 H2O + Dextrin => 6 D-Glucose  (cytosol)
   Genes: QQR33960_1

5. maltose glucohydrolase, EC 3.2.1.20
   H2O + alpha-Maltose => 2 ALPHA-D-GLUCOSE  (cytosol)
   Genes: QQR33960_1

6. maltose glucohydrolase, EC 3.2.1.20
   H2O + beta-Maltose => 2 ALPHA-D-GLUCOSE  (cytosol)
   Genes: QQR33960_1

7. sucrose glucohydrolase, EC 3.2.1.20
   H2O + Sucrose => D-Fructose + beta-D-Glucose  (cytosol)
   Genes: QQR33960_1

8. sucrose glucohydrolase, EC 3.2.1.20
   H2O + Sucrose => D-Fructose + ALPHA-D-GLUCOSE  (cytosol)
   Genes: QQR33960_1

9. maltodextrin glucosidase, EC 3.2.1.20
   3 H2O + Maltodextrin => 4 D-Glucose  (cytosol)
   Genes: QQR33960_1

10. alpha or beta glcosidase (acting on maltotridecaose), EC 3.2.1.1
   6 H2O + Maltotridecaose-e0 => D-Glucose + 6 Maltose  (extracellular space)
   Genes: QQR34330_1

11. alpha or beta glcosidase (acting on maltooctaose), EC 3.2.1.1
   3 H2O + Maltooctaose-e0 => 4 Maltose  (extracellular space)
   Genes: QQR34330_1

12. alpha or beta glcosidase (acting on maltohexose), EC 3.2.1.1
   2 H2O + Maltohexaose-e0 => 3 Maltose  (extracellular space)
   Genes: QQR34330_1

13. alpha or beta glcosidase (acting on maltoundecaose), EC 3.2.1.1
   5 H2O + Maltoundecaose-e0 => D-Glucose + 5 Maltose  (extracellular space)
   Genes: QQR34330_1

Subsystem: starch degradation I